One subsystem of bin26.mdl (vicru93/Community-scale-metabolic-modelling-in-AD), a genome-scale metabolic model of an organism or community that the file does not name: 21 reactions and 45 genes.
The model file names no subsystems; reactions are grouped by the subsystem or pathway that their identifiers have in BiGG, VMH, KEGG or MetaCyc, so a group may be only a fragment of its pathway.

reaction | equation | compartment | EC | gene rule | PMID
trans-4-Hydroxy-L-proline 2-epimerase | trans-4-Hydroxy-L-proline <=> cis-4-Hydroxy-D-proline | cytosol | 5.1.1.8 | bin26.fa_assembly.RAST.CDS.1506 and bin26.fa_assembly.RAST.CDS.1506_mRNA | -
L-Arginine iminohydrolase | H2O + L-Arginine => NH3 + Citrulline | cytosol | 3.5.3.6 | bin26.fa_assembly.RAST.CDS.1692_mRNA and bin26.fa_assembly.RAST.CDS.1692 | -
N-acetyl-L-citrulline amidohydrolase | H2O + N-Acetyl-L-citrulline <=> Acetate + Citrulline | cytosol | 3.5.1.16 | bin26.fa_assembly.RAST.CDS.3429_mRNA and bin26.fa_assembly.RAST.CDS.3168_mRNA and bin26.fa_assembly.RAST.CDS.3168 and bin26.fa_assembly.RAST.CDS.3429 | -
N2-Acetyl-L-ornithine amidohydrolase | H2O + N-Acetylornithine <=> Acetate + Ornithine | cytosol | 3.5.1.16, 3.5.1.14 | bin26.fa_assembly.RAST.CDS.3429_mRNA and bin26.fa_assembly.RAST.CDS.3168_mRNA and bin26.fa_assembly.RAST.CDS.3168 and bin26.fa_assembly.RAST.CDS.3429 | -
N2-Acetyl-L-ornithine:L-glutamate N-acetyltransferase | L-Glutamate + N-Acetylornithine <=> Ornithine + N-Acetyl-L-glutamate | cytosol | 2.3.1.35 | bin26.fa_assembly.RAST.CDS.2712 and bin26.fa_assembly.RAST.CDS.2233 | -
L-Ornithine:2-oxo-acid aminotransferase | 2-Oxoglutarate + Ornithine <=> L-Glutamate + L-Glutamate5-semialdehyde | cytosol | 2.6.1.13 | bin26.fa_assembly.RAST.CDS.1763 and bin26.fa_assembly.RAST.CDS.1763_mRNA | -
ATP:L-glutamate 5-phosphotransferase | ATP + L-Glutamate => ADP + L-Glutamyl 5-phosphate | cytosol | 2.7.2.11 | bin26.fa_assembly.RAST.CDS.16 | -
L-glutamate-5-semialdehyde:NADP+ 5-oxidoreductase (phosphorylating) | NADPH + H+ + L-Glutamyl 5-phosphate => NADP + Phosphate + L-Glutamate5-semialdehyde | cytosol | 1.2.1.41 | bin26.fa_assembly.RAST.CDS.1717_mRNA and bin26.fa_assembly.RAST.CDS.15_mRNA and bin26.fa_assembly.RAST.CDS.2090 and bin26.fa_assembly.RAST.CDS.15 and bin26.fa_assembly.RAST.CDS.2090_mRNA and bin26.fa_assembly.RAST.CDS.1717 | -
L-glutamate 5-semialdehyde dehydratase (spontaneous) | L-Glutamate5-semialdehyde => H2O + H+ + 1-Pyrroline-5-carboxylate | cytosol | - | - | -
L-Proline:NAD+ 5-oxidoreductase | NADH + 2 H+ + 1-Pyrroline-5-carboxylate => NAD + L-Proline | cytosol | 1.5.1.2 | - | -
Acetyl-CoA:L-glutamate N-acetyltransferase | Acetyl-CoA + L-Glutamate => CoA + H+ + N-Acetyl-L-glutamate | cytosol | 2.3.1.1 | bin26.fa_assembly.RAST.CDS.3123_mRNA and bin26.fa_assembly.RAST.CDS.2712 and bin26.fa_assembly.RAST.CDS.3123 and bin26.fa_assembly.RAST.CDS.2233 | -
ATP:N-acetyl-L-glutamate 5-phosphotransferase | ATP + N-Acetyl-L-glutamate <=> ADP + n-acetylglutamyl-phosphate | cytosol | 2.7.2.8 | (bin26.fa_assembly.RAST.CDS.304_mRNA and bin26.fa_assembly.RAST.CDS.304) or (bin26.fa_assembly.RAST.CDS.2711 and bin26.fa_assembly.RAST.CDS.2711_mRNA) | -
N-acetyl-L-glutamate-5-semialdehyde:NADP+ 5-oxidoreductase (phosphrylating) | NADPH + H+ + n-acetylglutamyl-phosphate => NADP + Phosphate + 2-Acetamido-5-oxopentanoate | cytosol | 1.2.1.38 | bin26.fa_assembly.RAST.CDS.2234 and bin26.fa_assembly.RAST.CDS.2234_mRNA | -
N2-Acetyl-L-ornithine:2-oxoglutarate aminotransferase | 2-Oxoglutarate + N-Acetylornithine <=> L-Glutamate + 2-Acetamido-5-oxopentanoate | cytosol | 2.6.1.11 | (bin26.fa_assembly.RAST.CDS.2363_mRNA and bin26.fa_assembly.RAST.CDS.3428 and bin26.fa_assembly.RAST.CDS.2363 and bin26.fa_assembly.RAST.CDS.3428_mRNA) or (bin26.fa_assembly.RAST.CDS.2710 and bin26.fa_assembly.RAST.CDS.2710_mRNA and bin26.fa_assembly.RAST.CDS.305 and bin26.fa_assembly.RAST.CDS.305_mRNA) | -
L-ornithine carboxy-lyase (putrescine-forming) | Ornithine + H+ => CO2 + Putrescine | cytosol | 4.1.1.17 | - | -
Carbamoyl-phosphate:L-ornithine carbamoyltransferase | Ornithine + Carbamoylphosphate => Phosphate + H+ + Citrulline | cytosol | 2.1.3.3 | - | -
L-arginine carboxy-lyase (agmatine-forming) | L-Arginine + H+ => CO2 + Agmatine | cytosol | 4.1.1.19 | (bin26.fa_assembly.RAST.CDS.3517 and bin26.fa_assembly.RAST.CDS.3517_mRNA) or (bin26.fa_assembly.RAST.CDS.1789_mRNA and bin26.fa_assembly.RAST.CDS.1789) | -
4-Aminobutyraldehyde:NAD+ oxidoreductase | H2O + NADP + 4-Aminobutanal => NADPH + 2 H+ + GABA | cytosol | 1.2.1.3 | bin26.fa_assembly.RAST.CDS.309 and bin26.fa_assembly.RAST.CDS.1418 and bin26.fa_assembly.RAST.CDS.309_mRNA and bin26.fa_assembly.RAST.CDS.3492_mRNA and bin26.fa_assembly.RAST.CDS.1418_mRNA and bin26.fa_assembly.RAST.CDS.3492 | -
4-aminobutanal:NAD+ 1-oxidoreductase | H2O + NAD + 4-Aminobutanal => NADH + 2 H+ + GABA | cytosol | 1.2.1.3, 1.2.1.19, 1.2.1.- | bin26.fa_assembly.RAST.CDS.309 and bin26.fa_assembly.RAST.CDS.1418 and bin26.fa_assembly.RAST.CDS.309_mRNA and bin26.fa_assembly.RAST.CDS.3492_mRNA and bin26.fa_assembly.RAST.CDS.1418_mRNA and bin26.fa_assembly.RAST.CDS.3492 | -
rxn05129 | Phosphocreatine => Phosphate + Creatinine | cytosol | - | - | -
2,3-diketo-5-methylthio-1-phosphopentane degradation reaction | 3 H2O + 2 NAD + 2,3-diketo5-methylthio-1-phosphopentane => 4-methylthio 2-oxobutyrate + 2 NADH + Phosphate + Formate + 4 H+ | cytosol | - | - | -

Genes: bin26.fa_assembly.RAST.CDS.1506, bin26.fa_assembly.RAST.CDS.1506_mRNA, bin26.fa_assembly.RAST.CDS.16, bin26.fa_assembly.RAST.CDS.3123_mRNA, bin26.fa_assembly.RAST.CDS.2712, bin26.fa_assembly.RAST.CDS.3123, bin26.fa_assembly.RAST.CDS.2233, bin26.fa_assembly.RAST.CDS.1692_mRNA, bin26.fa_assembly.RAST.CDS.1692, bin26.fa_assembly.RAST.CDS.2363_mRNA, bin26.fa_assembly.RAST.CDS.3428, bin26.fa_assembly.RAST.CDS.2363, bin26.fa_assembly.RAST.CDS.3428_mRNA, bin26.fa_assembly.RAST.CDS.2710, bin26.fa_assembly.RAST.CDS.2710_mRNA, bin26.fa_assembly.RAST.CDS.305, bin26.fa_assembly.RAST.CDS.305_mRNA, bin26.fa_assembly.RAST.CDS.3517, bin26.fa_assembly.RAST.CDS.3517_mRNA, bin26.fa_assembly.RAST.CDS.1789_mRNA, bin26.fa_assembly.RAST.CDS.1789, bin26.fa_assembly.RAST.CDS.304_mRNA, bin26.fa_assembly.RAST.CDS.304, bin26.fa_assembly.RAST.CDS.2711, bin26.fa_assembly.RAST.CDS.2711_mRNA, bin26.fa_assembly.RAST.CDS.3429_mRNA, bin26.fa_assembly.RAST.CDS.3168_mRNA, bin26.fa_assembly.RAST.CDS.3168, bin26.fa_assembly.RAST.CDS.3429, bin26.fa_assembly.RAST.CDS.309, bin26.fa_assembly.RAST.CDS.1418, bin26.fa_assembly.RAST.CDS.309_mRNA, bin26.fa_assembly.RAST.CDS.3492_mRNA, bin26.fa_assembly.RAST.CDS.1418_mRNA, bin26.fa_assembly.RAST.CDS.3492, bin26.fa_assembly.RAST.CDS.1717_mRNA, bin26.fa_assembly.RAST.CDS.15_mRNA, bin26.fa_assembly.RAST.CDS.2090, bin26.fa_assembly.RAST.CDS.15, bin26.fa_assembly.RAST.CDS.2090_mRNA, bin26.fa_assembly.RAST.CDS.1717, bin26.fa_assembly.RAST.CDS.1763, bin26.fa_assembly.RAST.CDS.1763_mRNA, bin26.fa_assembly.RAST.CDS.2234, bin26.fa_assembly.RAST.CDS.2234_mRNA

Subsystem: Arginine and proline metabolism